One subsystem of Path2Models BMID000000141852, a genome-scale metabolic model of Blattabacterium sp. (Cryptocercus punctulatus) str. Cpu: 1 reaction and 1 gene.
The model assigns no subsystems; reactions are grouped by the KEGG pathway of their KEGG reaction, so a group may be only a fragment of its pathway. Arrows are two-way because the pipeline did not curate directions.

reaction | equation | compartment | EC | gene rule | PMID
ADP-glucose:1,4-alpha-D-glucan 4-alpha-D-glucosyltransferase | linear maltodextrin + ADP <-> ADP-D-glucose + linear maltodextrin | intracellular | 2.4.1.21 | BLBCPU_270 | -

Subsystem: Starch and sucrose metabolism